One subsystem of allOutput (diCenzo-GC/S_meliloti_pSymA_swapping), a genome-scale metabolic model of an organism or community that the file does not name: 16 reactions and 24 genes.
The model file names no subsystems; reactions are grouped by the subsystem or pathway that their identifiers have in BiGG, VMH, KEGG or MetaCyc, so a group may be only a fragment of its pathway.

reaction | equation | compartment | EC | gene rule | PMID
UDPglucose 4-epimerase | UDP-glucose <-> UDP-galactose | cytosol | 5.1.3.2 | (smb20942 or smc02252 or Annotated_BL225C.CDS.11360 or smc01324 or smc04145 or smc00430 or smb20459 or smb21060 or smb21228 or smc03963) or ((smc02252 or smc01324 or smc04145 or smc00430 or smc03963) or (Annotated_BL225C.CDS.10655)) | -
UDP-D-galactopyranose furanomutase | UDP-galactose <-> UDP-D-galacto-1,4-furanose | cytosol | 5.4.99.9 | Annotated_BL225C.CDS.11148 | -
ATP:D-tagatose 6-phosphotransferase | ATP + D-Tagatose -> ADP + D-Tagatose 6-phosphate | cytosol | 2.7.1.101 | smb21374 | -
ATP:D-tagatose-6-phosphate 1-phosphotransferase | ATP + D-Tagatose 6-phosphate -> ADP + D-Tagatose 1,6-biphosphate | cytosol | 2.7.1.11, 2.7.1.144, 2.7.1.56 | smb21374 | -
D-Tagatose 1,6-bisphosphate triosephosphate lyase | D-Tagatose 1,6-biphosphate <-> Glycerone-phosphate + Glyceraldehyde3-phosphate | cytosol | 4.1.2.40 | smb21373 | -
2-Dehydro-3-deoxy-D-galactonate-6-phosphate | 2-Dehydro-3-deoxy-D-galactonate 6-phosphate <-> Pyruvate + Glyceraldehyde3-phosphate | cytosol | 4.1.2.21, 4.1.2.55 | smc00882 or (smc00882) | -
Galactitol-1-phosphate:NAD oxidoreductase | NAD + Galactitol 1-phosphate <-> NADH + H+ + D-Tagatose 6-phosphate | cytosol | 1.1.1.-, 1.1.1.251 | smb20853 | -
Stachyose galactohydrolase | H2O + Stachyose <-> Galactose + Melitose | cytosol | 3.2.1.22 | smb21648 | -
D-Galactose:NADP+ 1-oxidoreductase | NADP + Galactose <-> NADPH + H+ + D-Galactono-1,4-lactone | cytosol | 1.1.1.120, 1.1.1.359, 1.1.1.360 | (smc00588 or smc00880) or (smc00588 or smc00880) | -
D-Galactono-1,4-lactone lactonate | H2O + D-Galactono-1,4-lactone <-> H+ + D-Galactonate | cytosol | 3.1.1.25 | smc00883 or smc00883 | -
D-Galactonate hydro-lyase | D-Galactonate -> H2O + 2-Dehydro-3-deoxy-D-galactonate | cytosol | 4.2.1.6 | smc00884 or (smc00884) | -
ATP:2-dehydro-3-deoxy-galactonokinase | ATP + 2-Dehydro-3-deoxy-D-galactonate <-> ADP + 2-Dehydro-3-deoxy-D-galactonate 6-phosphate | cytosol | 2.7.1.178, 2.7.1.58 | smc00881 or (smc00881) | -
Melibiose galactohydrolase | H2O + Melibiose <-> D-Glucose + Galactose | cytosol | 3.2.1.22 | smb21648 | -
Raffinose galactohydrolase | H2O + Melitose <-> Sucrose + Galactose | cytosol | 3.2.1.22 | smb21648 | -
rxn03838 | H2O + Manninotriose -> Galactose + Melibiose | cytosol | 3.2.1.22 | smb21648 or smb21643 | -
Glucosamine-6-phosphate isomerse | H2O + D-Galactosamine 6-phosphate -> NH3 + D-Tagatose 6-phosphate | cytosol | 5.3.1.- | smb21218 | -

Genes: smb20942, smc02252, Annotated_BL225C.CDS.11360, smc01324, smc04145, smc00430, smb20459, smb21060, smb21228, smc03963, Annotated_BL225C.CDS.10655, Annotated_BL225C.CDS.11148, smc00882, smb21373, smc00588, smc00880, smb21648, smb21374, smc00884, smc00883, smc00881, smb21643, smb20853, smb21218

Subsystem: Galactose metabolism